One subsystem of Achromobacter xylosoxidans EHA_G1407 (cristalzucsd/Achromobacter_xylosoxidans), a genome-scale metabolic model of Achromobacter xylosoxidans: 4 reactions.
The model file names no subsystems; reactions are grouped by the subsystem or pathway that their identifiers have in BiGG, VMH, KEGG or MetaCyc, so a group may be only a fragment of its pathway.

- H2O + Gly glu L <-> L-Glutamate + Glycine in the cytoplasm. Aminopeptidase, no gene assigned.
- H2O + Gly asn L <-> Glycine + L-Asparagine in the cytoplasm. Aminopeptidase, no gene assigned.
- H2O + Gly pro L -> Glycine + L-Proline in the cytoplasm. Aminopeptidase, no gene assigned.
- H2O + Ala L asp L <-> L-Aspartate + L-Alanine in the cytoplasm. Aminopeptidase, no gene assigned.

Subsystem: Amino Acid Metabolism